One subsystem of blankName (saracardoso/Metabolic_Models), a genome-scale metabolic model of Homo sapiens: 4034 reactions and 586 genes (part 1 of 21).

1. MAR07294
   glucosyl-(alpha-D-mannosyl)6-beta-D-mannosyl-diacetylchitobiosyl-L-asparagine (protein) [endoplasmic reticulum] -> glucosyl-(alpha-D-mannosyl)6-beta-D-mannosyl-diacetylchitobiosyl-L-asparagine (protein) [Golgi apparatus]

2. MAR07295
   (alpha-D-Glucosyl)3-(alpha-D-mannosyl)8-beta-D-mannosyl-diacetylchitobiosyl-L-asparagine (protein) [endoplasmic reticulum] -> (alpha-D-Glucosyl)3-(alpha-D-mannosyl)8-beta-D-mannosyl-diacetylchitobiosyl-L-asparagine (protein) [Golgi apparatus] Closed in the default model.

3. MAR07296
   (alpha-D-Glucosyl)2-(alpha-D-mannosyl)8-beta-D-mannosyl-diacetylchitobiosyl-L-asparagine (protein) [endoplasmic reticulum] -> (alpha-D-Glucosyl)2-(alpha-D-mannosyl)8-beta-D-mannosyl-diacetylchitobiosyl-L-asparagine (protein) [Golgi apparatus] Closed in the default model.

4. MAR07297
   (alpha-D-Glucosyl)-(alpha-D-mannosyl)8-beta-D-mannosyl-diacetylchitobiosyl-L-asparagine (protein) [endoplasmic reticulum] -> (alpha-D-Glucosyl)-(alpha-D-mannosyl)8-beta-D-mannosyl-diacetylchitobiosyl-L-asparagine (protein) [Golgi apparatus] Closed in the default model.

5. MAR07298
   glucosyl-(alpha-D-mannosyl)7-beta-D-mannosyl-diacetylchitobiosyl-L-asparagine, isoform B (protein) [endoplasmic reticulum] -> glucosyl-(alpha-D-mannosyl)7-beta-D-mannosyl-diacetylchitobiosyl-L-asparagine, isoform B (protein) [Golgi apparatus] Closed in the default model.

6. MAR07299
   glucosyl-(alpha-D-mannosyl)7-beta-D-mannosyl-diacetylchitobiosyl-L-asparagine, isoform C (protein) [endoplasmic reticulum] -> glucosyl-(alpha-D-mannosyl)7-beta-D-mannosyl-diacetylchitobiosyl-L-asparagine, isoform C (protein) [Golgi apparatus] Closed in the default model.

7. MAR07300
   (alpha-D-mannosyl)7-beta-D-mannosyl-diacetylchitobiosyl-L-asparagine, isoform B (protein) [endoplasmic reticulum] -> (alpha-D-mannosyl)7-beta-D-mannosyl-diacetylchitobiosyl-L-asparagine, isoform B (protein) [Golgi apparatus] Closed in the default model.

8. MAR02514
   (4Z,7Z,10Z,13Z,16Z,19Z)-docosahexaenoyl-CoA [cytosol] <-> (4Z,7Z,10Z,13Z,16Z,19Z)-docosahexaenoyl-CoA [peroxisome]

9. MAR02412
   (4Z,7Z,10Z,13Z,16Z)-docosapentaenoyl-CoA [cytosol] <-> (4Z,7Z,10Z,13Z,16Z)-docosapentaenoyl-CoA [peroxisome]

10. MAR03106
   acetyl-CoA [cytosol] <-> acetyl-CoA [peroxisome]

11. MAR03481
   phytanoyl-CoA [cytosol] <-> phytanoyl-CoA [peroxisome]
   Genes: SCP2

12. MAR03517
   4(R),8-dimethyl-nonanoyl-CoA [cytosol] <-> 4(R),8-dimethyl-nonanoyl-CoA [peroxisome]

13. MAR01619, EC 6.2.1.7
   3alpha,7alpha,12alpha-trihydroxy-5beta-cholestanate [cytosol] -> 3alpha,7alpha,12alpha-trihydroxy-5beta-cholestanate [endoplasmic reticulum]
   Genes: SLC27A5 or SLC27A2
   Evidence: PMID 12543708 Closed in the default model.

14. MAR01620, EC 6.2.1.7
   3alpha,7alpha,12alpha-trihydroxy-5beta-cholestanate [cytosol] -> 3alpha,7alpha,12alpha-trihydroxy-5beta-cholestanate [mitochondria]
   Genes: SLC27A5 or SLC27A2
   Evidence: PMID 12543708 Closed in the default model.

15. Lipid, Flip-Flop Intracellular Transport, EC 2.3.1.21
   3alpha,7alpha,12alpha-trihydroxy-5beta-cholestanate [mitochondria] -> 3alpha,7alpha,12alpha-trihydroxy-5beta-cholestanate [peroxisome]
   Evidence: PMID 12840657 Closed in the default model.

16. MAR01622
   3alpha,7alpha,12alpha-trihydroxy-5beta-cholestanate [cytosol] + ATP [cytosol] + H2O [cytosol] -> 3alpha,7alpha,12alpha-trihydroxy-5beta-cholestanate [peroxisome] + ADP [cytosol] + H+ [cytosol] + Pi [cytosol]
   Genes: ABCD3
   Evidence: PMID 17173541 Closed in the default model.

17. MAR01623
   3alpha,7alpha,12alpha-trihydroxy-5beta-cholestanate [cytosol] -> 3alpha,7alpha,12alpha-trihydroxy-5beta-cholestanate [peroxisome] Closed in the default model.

18. MAR01629, EC 1.14.13.95
   25(R)THCA-CoA [cytosol] <-> 25(R)THCA-CoA [peroxisome]
   Genes: CYP8B1
   Evidence: PMID 12543708

19. MAR01630, EC 1.14.13.95
   25(R)THCA-CoA [cytosol] <-> 25(R)THCA-CoA [mitochondria]
   Genes: CYP8B1
   Evidence: PMID 12543708

20. MAR01631, EC 1.14.13.95
   25(R)THCA-CoA [cytosol] -> 25(R)THCA-CoA [endoplasmic reticulum]
   Genes: CYP8B1
   Evidence: PMID 12543708 Closed in the default model.

21. Postulated Transport Reaction
   25(R)THCA-CoA [endoplasmic reticulum] + ATP [endoplasmic reticulum] + H2O [endoplasmic reticulum] -> 25(R)THCA-CoA [peroxisome] + ADP [endoplasmic reticulum] + H+ [endoplasmic reticulum] + Pi [endoplasmic reticulum]
   Evidence: PMID 12543708, 17034878 Closed in the default model.

22. MAR01665, EC 6.2.1.7
   cholate [peroxisome] -> cholate [cytosol]
   Genes: SLC27A5 or SLC27A2
   Evidence: PMID 12543708 Closed in the default model.

23. MAR01850
   cholate [cytosol] -> cholate [endoplasmic reticulum]
   Evidence: PMID 15975683 Closed in the default model.

24. MAR08658
   ATP [cytosol] + cholate [cytosol] + H2O [cytosol] -> ADP [cytosol] + cholate [extracellular] + H+ [cytosol] + Pi [cytosol]
   Genes: ABCB11 or ABCC3 Closed in the default model.

25. MAR08659
   cholate [extracellular] + HCO3- [cytosol] -> cholate [cytosol] + HCO3- [extracellular]
   Genes: SLCO1A2 or SLCO1B3 or SLCO1B1 Closed in the default model.

26. MAR06060
   GSH [cytosol] + HCO3- [cytosol] + lithocholate [extracellular] <-> GSH [extracellular] + HCO3- [extracellular] + lithocholate [cytosol]
   Genes: SLCO1A2 and SLCO1B3
   Evidence: PMID 11076394, 11076396, 14579113

27. MAR06062
   glycolithocholate [extracellular] + GSH [cytosol] + HCO3- [cytosol] <-> glycolithocholate [cytosol] + GSH [extracellular] + HCO3- [extracellular]
   Genes: SLCO1A2 and SLCO1B3
   Evidence: PMID 11076394, 11076396, 14579113

28. MAR06095
   bilirubin [extracellular] + GSH [cytosol] + HCO3- [cytosol] <-> bilirubin [cytosol] + GSH [extracellular] + HCO3- [extracellular]
   Genes: SLCO1A2 and SLCO1B3
   Evidence: PMID 11076394, 11076396, 14579113

29. MAR04765
   bilirubin [cytosol] <-> bilirubin [endoplasmic reticulum]
   Evidence: PMID 12883891, 12856180, 11023036, 1554704, 18021224, 4553030, 793184, 8725559, 8781017, 12739169

30. MAR05004
   bilirubin [cytosol] + Na+ [cytosol] -> bilirubin [endoplasmic reticulum] + Na+ [endoplasmic reticulum]
   Genes: CP
   Evidence: PMID 11023036, 1554704, 18021224, 4553030, 8725559 Closed in the default model.

31. MAR06215
   GSH [cytosol] + HCO3- [cytosol] + serotonin [extracellular] <-> GSH [extracellular] + HCO3- [extracellular] + serotonin [cytosol]
   Genes: SLCO1A2 and SLCO1B3
   Evidence: PMID 14579113

32. MAR06220
   20-hydroxy-arachidonate [cytosol] + GSH [extracellular] + HCO3- [extracellular] -> 20-hydroxy-arachidonate [extracellular] + GSH [cytosol] + HCO3- [cytosol]
   Genes: SLCO2A1
   Evidence: PMID 11076394, 11076396, 14579113 Closed in the default model.

33. MAR08771
   ATP [cytosol] + GSH [cytosol] + H2O [cytosol] -> ADP [cytosol] + GSH [mitochondria] + H+ [cytosol] + Pi [cytosol] Closed in the default model.

34. MAR06391
   AKG [cytosol] + GSH [mitochondria] <-> AKG [mitochondria] + GSH [cytosol]
   Genes: SLC25A11
   Evidence: PMID 15845418

35. MAR08022
   AKG [cytosol] + L-2-aminoadipate [mitochondria] <-> AKG [mitochondria] + L-2-aminoadipate [cytosol]
   Genes: SLC25A21

36. MAR04237
   2-oxoadipate [cytosol] + AKG [mitochondria] -> 2-oxoadipate [mitochondria] + AKG [cytosol]
   Genes: SLC25A21
   Evidence: PMID 14598172 Closed in the default model.

37. MAR06014
   AKG [cytosol] + pyruvate [extracellular] -> AKG [extracellular] + pyruvate [cytosol]
   Genes: SLC16A8 or SLC16A6 or SLC16A7 or SLC16A3 or SLC16A1 or SLC16A4 or SLC16A5
   Evidence: PMID 12739169 Closed in the default model.

38. MAR04933
   AKG [extracellular] + Na+ [extracellular] -> AKG [cytosol] + Na+ [cytosol]
   Genes: SLC25A19
   Evidence: PMID 11287335, 11327718 Closed in the default model.

39. MAR06022
   acetate [extracellular] + AKG [cytosol] -> acetate [cytosol] + AKG [extracellular]
   Genes: SLC16A8 or SLC16A6 or SLC16A7 or SLC16A3 or SLC16A1 or SLC16A4 or SLC16A5
   Evidence: PMID 12739169 Closed in the default model.

40. MAR06001
   acetate [cytosol] + acetoacetate [extracellular] -> acetate [extracellular] + acetoacetate [cytosol]
   Genes: SLC16A8 or SLC16A6 or SLC16A7 or SLC16A3 or SLC16A1 or SLC16A4 or SLC16A5
   Evidence: PMID 12739169 Closed in the default model.

41. MAR04934
   acetate [extracellular] + Na+ [extracellular] -> acetate [cytosol] + Na+ [cytosol]
   Evidence: PMID 12107270, 12739169, 12829793, 17245649, 18375207, 8476015, 8557697, 9786900 Closed in the default model.

42. MAR06008
   2-hydroxybutyrate [cytosol] + acetate [extracellular] <-> 2-hydroxybutyrate [extracellular] + acetate [cytosol]
   Genes: SLC16A8 or SLC16A6 or SLC16A7 or SLC16A3 or SLC16A1 or SLC16A4 or SLC16A5
   Evidence: PMID 12739169

43. MAR06006
   2-hydroxybutyrate [cytosol] + acetoacetate [extracellular] <-> 2-hydroxybutyrate [extracellular] + acetoacetate [cytosol]
   Genes: SLC16A8 or SLC16A6 or SLC16A7 or SLC16A3 or SLC16A1 or SLC16A4 or SLC16A5
   Evidence: PMID 12739169

44. MAR06054
   (R)-3-hydroxybutanoate [cytosol] + 2-hydroxybutyrate [extracellular] -> (R)-3-hydroxybutanoate [extracellular] + 2-hydroxybutyrate [cytosol]
   Genes: SLC16A8 or SLC16A6 or SLC16A7 or SLC16A3 or SLC16A1 or SLC16A4 or SLC16A5
   Evidence: PMID 12739169 Closed in the default model.

45. MAR05018
   (R)-3-hydroxybutanoate [extracellular] + H+ [extracellular] -> (R)-3-hydroxybutanoate [cytosol] + H+ [cytosol]
   Genes: SLC16A8 or SLC16A6 or SLC16A7 or SLC16A3 or SLC16A1 or SLC16A4 or SLC16A5
   Evidence: PMID 12739169, 18305372 Closed in the default model.

46. MAR06021
   (R)-3-hydroxybutanoate [cytosol] + pyruvate [extracellular] -> (R)-3-hydroxybutanoate [extracellular] + pyruvate [cytosol]
   Genes: SLC16A8 or SLC16A6 or SLC16A7 or SLC16A3 or SLC16A1 or SLC16A4 or SLC16A5
   Evidence: PMID 12739169 Closed in the default model.

47. MAR06050
   (R)-3-hydroxybutanoate [cytosol] + L-lactate [extracellular] <-> (R)-3-hydroxybutanoate [extracellular] + L-lactate [cytosol]
   Genes: SLC16A8 or SLC16A6 or SLC16A7 or SLC16A3 or SLC16A1 or SLC16A4 or SLC16A5
   Evidence: PMID 12739169

48. MAR06004
   acetoacetate [extracellular] + L-lactate [cytosol] -> acetoacetate [cytosol] + L-lactate [extracellular]
   Genes: SLC16A8 or SLC16A6 or SLC16A7 or SLC16A3 or SLC16A1 or SLC16A4 or SLC16A5
   Evidence: PMID 12739169 Closed in the default model.

49. MAR06000
   acetoacetate [cytosol] + pyruvate [extracellular] -> acetoacetate [extracellular] + pyruvate [cytosol]
   Genes: SLC16A8 or SLC16A6 or SLC16A7 or SLC16A3 or SLC16A1 or SLC16A4 or SLC16A5
   Evidence: PMID 12739169 Closed in the default model.

50. MAR04976
   acetoacetate [extracellular] + H+ [extracellular] -> acetoacetate [cytosol] + H+ [cytosol]
   Genes: SLC16A8 or SLC16A6 or SLC16A7 or SLC16A3 or SLC16A1 or SLC16A4 or SLC16A5
   Evidence: PMID 12107270, 12739169, 12829793, 17173541, 17245649, 18305372, 18375207, 8476015, 8557697, 9786900 Closed in the default model.

51. MAR06002
   acetoacetate [cytosol] + formate [extracellular] -> acetoacetate [extracellular] + formate [cytosol]
   Genes: SLC16A8 or SLC16A6 or SLC16A7 or SLC16A3 or SLC16A1 or SLC16A4 or SLC16A5
   Evidence: PMID 12739169 Closed in the default model.

52. MAR06003
   acetoacetate [cytosol] + propanoate [extracellular] <-> acetoacetate [extracellular] + propanoate [cytosol]
   Genes: SLC16A8 or SLC16A6 or SLC16A7 or SLC16A3 or SLC16A1 or SLC16A4 or SLC16A5
   Evidence: PMID 12739169

53. MAR06025
   acetoacetate [extracellular] + AKG [cytosol] -> acetoacetate [cytosol] + AKG [extracellular]
   Genes: SLC16A8 or SLC16A6 or SLC16A7 or SLC16A3 or SLC16A1 or SLC16A4 or SLC16A5
   Evidence: PMID 12739169 Closed in the default model.

54. MAR06005
   acetoacetate [cytosol] + retinoate [extracellular] -> acetoacetate [extracellular] + retinoate [cytosol]
   Genes: SLC16A8 or SLC16A6 or SLC16A7 or SLC16A3 or SLC16A1 or SLC16A4 or SLC16A5
   Evidence: PMID 12739169 Closed in the default model.

55. MAR06047
   (R)-3-hydroxybutanoate [cytosol] + acetoacetate [extracellular] -> (R)-3-hydroxybutanoate [extracellular] + acetoacetate [cytosol]
   Genes: SLC16A8 or SLC16A6 or SLC16A7 or SLC16A3 or SLC16A1 or SLC16A4 or SLC16A5
   Evidence: PMID 12739169 Closed in the default model.

56. MAR06046
   acetoacetate [cytosol] + butyrate [extracellular] -> acetoacetate [extracellular] + butyrate [cytosol]
   Genes: SLC16A8 or SLC16A6 or SLC16A7 or SLC16A3 or SLC16A1 or SLC16A4 or SLC16A5
   Evidence: PMID 12739169 Closed in the default model.

57. MAR06019
   butyrate [cytosol] + pyruvate [extracellular] -> butyrate [extracellular] + pyruvate [cytosol]
   Genes: SLC16A8 or SLC16A6 or SLC16A7 or SLC16A3 or SLC16A1 or SLC16A4 or SLC16A5
   Evidence: PMID 12739169 Closed in the default model.

58. MAR00155
   butyrate [extracellular] -> butyrate [cytosol]
   Genes: SLC27A6 or FABP3 or SLC27A1 or CD36 or SLC27A3 or FABP2 or FABP1 or FABP7 or FABP5 or SLC27A4 or FABP6 or FABP4 or FABP12 or FABP9 Closed in the default model.

59. MAR06039
   butyrate [cytosol] + formate [extracellular] -> butyrate [extracellular] + formate [cytosol]
   Genes: SLC16A8 or SLC16A6 or SLC16A7 or SLC16A3 or SLC16A1 or SLC16A4 or SLC16A5
   Evidence: PMID 12739169 Closed in the default model.

60. MAR06012
   2-hydroxybutyrate [cytosol] + butyrate [extracellular] -> 2-hydroxybutyrate [extracellular] + butyrate [cytosol]
   Genes: SLC16A8 or SLC16A6 or SLC16A7 or SLC16A3 or SLC16A1 or SLC16A4 or SLC16A5
   Evidence: PMID 12739169 Closed in the default model.

61. MAR08075
   2-hydroxybutyrate [extracellular] + H+ [extracellular] -> 2-hydroxybutyrate [cytosol] + H+ [cytosol]
   Genes: SLC16A7 or SLC16A3 or SLC16A1 Closed in the default model.

62. MAR06007
   2-hydroxybutyrate [cytosol] + pyruvate [extracellular] -> 2-hydroxybutyrate [extracellular] + pyruvate [cytosol]
   Genes: SLC16A8 or SLC16A6 or SLC16A7 or SLC16A3 or SLC16A1 or SLC16A4 or SLC16A5
   Evidence: PMID 12739169 Closed in the default model.

63. MAR06016
   formate [cytosol] + pyruvate [extracellular] <-> formate [extracellular] + pyruvate [cytosol]
   Genes: SLC16A8 or SLC16A6 or SLC16A7 or SLC16A3 or SLC16A1 or SLC16A4 or SLC16A5
   Evidence: PMID 12739169

64. MAR06009
   2-hydroxybutyrate [cytosol] + formate [extracellular] -> 2-hydroxybutyrate [extracellular] + formate [cytosol]
   Genes: SLC16A8 or SLC16A6 or SLC16A7 or SLC16A3 or SLC16A1 or SLC16A4 or SLC16A5
   Evidence: PMID 12739169 Closed in the default model.

65. MAR06023
   AKG [cytosol] + formate [extracellular] <-> AKG [extracellular] + formate [cytosol]
   Genes: SLC16A8 or SLC16A6 or SLC16A7 or SLC16A3 or SLC16A1 or SLC16A4 or SLC16A5
   Evidence: PMID 12739169

66. MAR05992
   AKG [extracellular] + 3 Na+ [extracellular] -> AKG [cytosol] + 3 Na+ [cytosol]
   Genes: SLC13A3
   Evidence: PMID 12739168, 12915942 Closed in the default model.

67. MAR06024
   AKG [cytosol] + propanoate [extracellular] -> AKG [extracellular] + propanoate [cytosol]
   Genes: SLC16A8 or SLC16A6 or SLC16A7 or SLC16A3 or SLC16A1 or SLC16A4 or SLC16A5
   Evidence: PMID 12739169 Closed in the default model.

68. MAR06029
   (R)-3-hydroxybutanoate [cytosol] + AKG [extracellular] -> (R)-3-hydroxybutanoate [extracellular] + AKG [cytosol]
   Genes: SLC16A8 or SLC16A6 or SLC16A7 or SLC16A3 or SLC16A1 or SLC16A4 or SLC16A5
   Evidence: PMID 12739169 Closed in the default model.

69. MAR06026
   AKG [cytosol] + L-lactate [extracellular] -> AKG [extracellular] + L-lactate [cytosol]
   Genes: SLC16A8 or SLC16A6 or SLC16A7 or SLC16A3 or SLC16A1 or SLC16A4 or SLC16A5
   Evidence: PMID 12739169 Closed in the default model.

70. MAR06030
   2-hydroxybutyrate [cytosol] + AKG [extracellular] -> 2-hydroxybutyrate [extracellular] + AKG [cytosol]
   Genes: SLC16A8 or SLC16A6 or SLC16A7 or SLC16A3 or SLC16A1 or SLC16A4 or SLC16A5
   Evidence: PMID 12739169 Closed in the default model.

71. MAR06027
   AKG [cytosol] + butyrate [extracellular] -> AKG [extracellular] + butyrate [cytosol]
   Genes: SLC16A8 or SLC16A6 or SLC16A7 or SLC16A3 or SLC16A1 or SLC16A4 or SLC16A5
   Evidence: PMID 12739169 Closed in the default model.

72. Transport of 2-Oxoadipate by Alpha-Ketoglutarate Antiport, EC 3.1.1.4
   2-oxoadipate [cytosol] + AKG [extracellular] -> AKG [cytosol] + 2-oxoadipate [extracellular] Closed in the default model.

73. MAR06028
   AKG [cytosol] + retinoate [extracellular] -> AKG [extracellular] + retinoate [cytosol]
   Genes: SLC16A8 or SLC16A6 or SLC16A7 or SLC16A3 or SLC16A1 or SLC16A4 or SLC16A5
   Evidence: PMID 12739169 Closed in the default model.

74. Transport of Homovanillate by Oat3
   AKG [extracellular] + homovanillate [cytosol] -> AKG [cytosol] + homovanillate [extracellular]
   Genes: SLC22A8
   Evidence: PMID 11967025, 12679720, 21865262 Closed in the default model.

75. MAR09623
   AKG [cytosol] + dehydroepiandrosterone sulfate [extracellular] -> AKG [extracellular] + dehydroepiandrosterone sulfate [cytosol]
   Genes: SLC22A7 or SLC22A11 Closed in the default model.

76. Transport of 3-Hydroxy-Glutarate, Extracellular, Antiport
   AKG [extracellular] + 3-Hydroxy-Glutarate [cytosol] -> AKG [cytosol] + 3-Hydroxy-Glutarate [extracellular]
   Genes: SLC22A8 Closed in the default model.

77. MAR09624
   AKG [cytosol] + estrone 3-sulfate [extracellular] -> AKG [extracellular] + estrone 3-sulfate [cytosol]
   Genes: SLC22A7 or SLC22A11 Closed in the default model.

78. Transport of 2-Hydroxy-Glutarate, Extracellular, Antiport
   AKG [extracellular] + 2-Hydroxy-Glutarate [cytosol] -> AKG [cytosol] + 2-Hydroxy-Glutarate [extracellular]
   Genes: SLC22A8 Closed in the default model.

79. MAR04851
   AKG [cytosol] + succinate [mitochondria] -> AKG [mitochondria] + succinate [cytosol]
   Genes: SLC25A10
   Evidence: PMID 14598172, 17173541, 18406340, 10585886, 4424886, 4441366, 5099217, 8329439 Closed in the default model.

80. MAR04852
   AKG [cytosol] + malate [mitochondria] <-> AKG [mitochondria] + malate [cytosol]
   Genes: SLC25A11
   Evidence: PMID 14598172, 17173541, 18406340, 10585886, 4424886, 4441366, 5099217, 8329439

81. MAR06286
   AKG [mitochondria] + citrate [cytosol] + H+ [cytosol] -> AKG [cytosol] + citrate [mitochondria] + H+ [mitochondria]
   Genes: SLC25A1
   Evidence: PMID 14598172 Closed in the default model.

82. MAR06330
   AKG [cytosol] + Pi [mitochondria] -> AKG [mitochondria] + Pi [cytosol]
   Genes: SLC25A10
   Evidence: PMID 14598172, 10585886, 4424886, 4441366, 5099217, 8329439 Closed in the default model.

83. MAR06289
   AKG [mitochondria] + H+ [cytosol] + isocitrate [cytosol] -> AKG [cytosol] + H+ [mitochondria] + isocitrate [mitochondria]
   Genes: SLC25A1
   Evidence: PMID 14598172 Closed in the default model.

84. MAR00713
   AKG [cytosol] + isocitrate [peroxisome] -> AKG [peroxisome] + isocitrate [cytosol]
   Genes: HIF1A
   Evidence: PMID 16919238, 14598172, 18406340, 8132483, 16919238, 17173541

85. MAR07797
   AKG [cytosol] <-> AKG [peroxisome]

86. MAR06290
   H+ [cytosol] + isocitrate [cytosol] + succinate [mitochondria] -> H+ [mitochondria] + isocitrate [mitochondria] + succinate [cytosol]
   Genes: SLC25A1
   Evidence: PMID 14598172 Closed in the default model.

87. MAR04972
   citrate [cytosol] + isocitrate [mitochondria] -> citrate [mitochondria] + isocitrate [cytosol]
   Genes: SLC25A1
   Evidence: PMID 14598172 Closed in the default model.

88. MAR04964
   citrate [mitochondria] + H+ [mitochondria] + malate [cytosol] -> citrate [cytosol] + H+ [cytosol] + malate [mitochondria]
   Genes: SLC25A1
   Evidence: PMID 14598172, 18406340, 8132483, 16919238, 17173541 Closed in the default model.

89. MAR06287
   citrate [cytosol] + H+ [cytosol] + succinate [mitochondria] -> citrate [mitochondria] + H+ [mitochondria] + succinate [cytosol]
   Genes: SLC25A1
   Evidence: PMID 14598172 Closed in the default model.

90. MAR04971
   citrate [mitochondria] + PEP [cytosol] -> citrate [cytosol] + PEP [mitochondria]
   Genes: SLC25A1
   Evidence: PMID 14598172 Closed in the default model.

91. MAR06288
   citrate [cytosol] + H+ [cytosol] + oxalate [mitochondria] -> citrate [mitochondria] + H+ [mitochondria] + oxalate [cytosol]
   Genes: SLC25A1
   Evidence: PMID 14598172 Closed in the default model.

92. MAR04957
   citrate [mitochondria] -> citrate [cytosol]

93. Citrate Transport, Mitochondrial, EC 4.2.1.56
   citrate [cytosol] + malate [mitochondria] -> citrate [mitochondria] + malate [cytosol]
   Genes: SLC25A1
   Evidence: PMID 14598172 Closed in the default model.

94. MAR06276
   cis-aconitate [cytosol] + citrate [mitochondria] -> cis-aconitate [mitochondria] + citrate [cytosol]
   Genes: SLC25A1
   Evidence: PMID 14598172 Closed in the default model.

95. MAR06298
   cis-aconitate [mitochondria] + PEP [cytosol] -> cis-aconitate [cytosol] + PEP [mitochondria]
   Genes: SLC25A1
   Evidence: PMID 14598172 Closed in the default model.

96. MAR06277
   cis-aconitate [cytosol] + isocitrate [mitochondria] -> cis-aconitate [mitochondria] + isocitrate [cytosol]
   Genes: SLC25A1
   Evidence: PMID 14598172 Closed in the default model.

97. Mitochondrial Carrier (Mc) Tcdb:2.A.29.7.2
   AKG [cytosol] + cis-aconitate [mitochondria] -> AKG [mitochondria] + cis-aconitate [cytosol]
   Genes: SLC25A1
   Evidence: PMID 14598172, 16919238, 17173541, 18406340, 8132483 Closed in the default model.

98. MAR06293
   AKG [mitochondria] + cis-aconitate [cytosol] + H+ [cytosol] -> AKG [cytosol] + cis-aconitate [mitochondria] + H+ [mitochondria]
   Genes: SLC25A1
   Evidence: PMID 14598172 Closed in the default model.

99. Mitochondrial Carrier (Mc) Tcdb:2.A.29.7.2
   AKG [cytosol] + isocitrate [mitochondria] -> AKG [mitochondria] + isocitrate [cytosol]
   Genes: SLC25A1
   Evidence: PMID 14598172, 16919238, 17173541, 18406340, 8132483 Closed in the default model.

100. Mitochondrial Carrier (Mc) Tcdb:2.A.29.7.2
   AKG [cytosol] + citrate [mitochondria] <-> AKG [mitochondria] + citrate [cytosol]
   Genes: SLC25A1
   Evidence: PMID 14598172, 16919238, 17173541, 18406340, 8132483

101. Mitochondrial Carrier (Mc) Tcdb:2.A.29.7.2
   citrate [cytosol] + succinate [mitochondria] <-> citrate [mitochondria] + succinate [cytosol]
   Genes: SLC25A1
   Evidence: PMID 14598172, 16919238, 17173541, 18406340, 8132483

102. Mitochondrial Carrier (Mc) Tcdb:2.A.29.7.2
   citrate [mitochondria] + oxalate [cytosol] -> citrate [cytosol] + oxalate [mitochondria]
   Genes: SLC25A1
   Evidence: PMID 14598172, 16919238, 17173541, 18406340, 8132483 Closed in the default model.

103. MAR06292
   H+ [cytosol] + isocitrate [cytosol] + oxalate [mitochondria] -> H+ [mitochondria] + isocitrate [mitochondria] + oxalate [cytosol]
   Genes: SLC25A1
   Evidence: PMID 14598172 Closed in the default model.

104. MAR06297
   isocitrate [mitochondria] + PEP [cytosol] <-> isocitrate [cytosol] + PEP [mitochondria]
   Genes: SLC25A1
   Evidence: PMID 14598172

105. MAR06291
   H+ [cytosol] + isocitrate [cytosol] + malate [mitochondria] -> H+ [mitochondria] + isocitrate [mitochondria] + malate [cytosol]
   Genes: SLC25A1
   Evidence: PMID 14598172 Closed in the default model.

106. Mitochondrial Carrier (Mc) Tcdb:2.A.29.7.2
   isocitrate [mitochondria] + malate [cytosol] -> isocitrate [cytosol] + malate [mitochondria]
   Genes: SLC25A1
   Evidence: PMID 14598172, 16919238, 17173541, 18406340, 8132483 Closed in the default model.

107. MAR06986
   isocitrate [cytosol] <-> isocitrate [peroxisome]

108. Transport of Isocitrate
   isocitrate [extracellular] <-> isocitrate [cytosol]

109. MAR03949
   malate [mitochondria] + OAA [cytosol] -> malate [cytosol] + OAA [mitochondria] Closed in the default model.

110. MAR04855
   fumarate [cytosol] + malate [mitochondria] <-> fumarate [mitochondria] + malate [cytosol]
   Genes: SLC25A11
   Evidence: PMID 14598172, 17173541, 18406340, 10585886, 4424886, 4441366, 5099217, 8329439

111. MAR04865
   malate [cytosol] + Pi [mitochondria] -> malate [mitochondria] + Pi [cytosol]
   Genes: SLC25A10
   Evidence: PMID 14598172, 10585886, 4424886, 4441366, 5099217, 8329439 Closed in the default model.

112. MAR06295
   cis-aconitate [cytosol] + H+ [cytosol] + malate [mitochondria] -> cis-aconitate [mitochondria] + H+ [mitochondria] + malate [cytosol]
   Genes: SLC25A1
   Evidence: PMID 14598172 Closed in the default model.

113. Mitochondrial Carrier (Mc) Tcdb:2.A.29.7.2
   cis-aconitate [mitochondria] + succinate [cytosol] -> cis-aconitate [cytosol] + succinate [mitochondria]
   Genes: SLC25A1
   Evidence: PMID 14598172, 16919238, 17173541, 18406340, 8132483 Closed in the default model.

114. MAR06294
   cis-aconitate [cytosol] + H+ [cytosol] + succinate [mitochondria] -> cis-aconitate [mitochondria] + H+ [mitochondria] + succinate [cytosol]
   Genes: SLC25A1
   Evidence: PMID 14598172 Closed in the default model.

115. Mitochondrial Carrier (Mc) Tcdb:2.A.29.7.2
   cis-aconitate [mitochondria] + malate [cytosol] -> cis-aconitate [cytosol] + malate [mitochondria]
   Genes: SLC25A1
   Evidence: PMID 14598172, 16919238, 17173541, 18406340, 8132483 Closed in the default model.

116. MAR06296
   cis-aconitate [cytosol] + H+ [cytosol] + oxalate [mitochondria] -> cis-aconitate [mitochondria] + H+ [mitochondria] + oxalate [cytosol]
   Genes: SLC25A1
   Evidence: PMID 14598172 Closed in the default model.

117. Mitochondrial Carrier (Mc) Tcdb:2.A.29.7.2
   cis-aconitate [mitochondria] + oxalate [cytosol] -> cis-aconitate [cytosol] + oxalate [mitochondria]
   Genes: SLC25A1
   Evidence: PMID 14598172, 16919238, 17173541, 18406340, 8132483 Closed in the default model.

118. Transport of Cis-Aconitate, Extracellular
   cis-aconitate [cytosol] + 3 Na+ [cytosol] -> 3 Na+ [extracellular] + cis-aconitate [extracellular] Closed in the default model.

119. MAR06531
   2 chloride [extracellular] + oxalate [cytosol] -> 2 chloride [cytosol] + oxalate [extracellular]
   Genes: SLC26A6

120. MAR05990
   chloride [cytosol] + K+ [cytosol] -> chloride [extracellular] + K+ [extracellular]
   Genes: SLC12A7 or SLC12A4 or SLC12A5 or SLC12A6
   Evidence: PMID 12739168, 8663127 Closed in the default model.

121. MAR04956
   2 chloride [extracellular] + K+ [extracellular] + Na+ [extracellular] -> 2 chloride [cytosol] + K+ [cytosol] + Na+ [cytosol]
   Genes: SLC12A2 or SLC12A1
   Evidence: PMID 12739168, 8640224 Closed in the default model.

122. Bicarbonate Transport (HCl/ (Hcl/NaHCO3 Exchange)
   chloride [cytosol] + H+ [cytosol] + HCO3- [extracellular] + Na+ [extracellular] <-> chloride [extracellular] + H+ [extracellular] + HCO3- [cytosol] + Na+ [cytosol]
   Genes: SLC4A8 or SLC4A10
   Evidence: PMID 14722772

123. MAR05454
   chloride [extracellular] + 2 Na+ [extracellular] + taurine [extracellular] -> chloride [cytosol] + 2 Na+ [cytosol] + taurine [cytosol]
   Genes: SLC6A6
   Evidence: PMID 12719981

124. Betaine Transport by Bgt
   betaine [extracellular] + chloride [extracellular] + Na+ [extracellular] <-> betaine [cytosol] + chloride [cytosol] + Na+ [cytosol]
   Genes: SLC6A12

125. MAR08890
   betaine [cytosol] -> betaine [mitochondria] Closed in the default model.

126. 2-Methylbutyrylglycine Transport, Extracellular
   chloride [cytosol] + 3 Na+ [cytosol] + 2-methylbutyrylglycine [cytosol] -> chloride [extracellular] + 3 Na+ [extracellular] + 2-methylbutyrylglycine [extracellular]
   Genes: SLC6A5
   Evidence: PMID 16899062, 2345678, 15817498, 12719981 Closed in the default model.

127. MAR05455
   chloride [extracellular] + glycine [extracellular] + 2 Na+ [extracellular] -> chloride [cytosol] + glycine [cytosol] + 2 Na+ [cytosol]
   Genes: SLC6A9 or SLC6A14
   Evidence: PMID 12719981 Closed in the default model.

128. 3-Methyl-Crotonyl-Glycine Transport, Extracellular
   chloride [cytosol] + 3 Na+ [cytosol] + 3-methylcrotonoylglycine [cytosol] -> chloride [extracellular] + 3 Na+ [extracellular] + 3-methylcrotonoylglycine [extracellular]
   Genes: SLC6A5
   Evidence: PMID 20649585, 12719981 Closed in the default model.

129. MAR05457
   chloride [extracellular] + glycine [extracellular] + 3 Na+ [extracellular] -> chloride [cytosol] + glycine [cytosol] + 3 Na+ [cytosol]
   Genes: SLC6A5 Closed in the default model.

130. Isovalerylglycine Transport, Extracellular
   chloride [cytosol] + 3 Na+ [cytosol] + isovalerylglycine [cytosol] <-> chloride [extracellular] + 3 Na+ [extracellular] + isovalerylglycine [extracellular]
   Genes: SLC6A5
   Evidence: PMID 20649585, 12719981

131. MAR06058
   chloride [extracellular] -> chloride [cytosol]
   Genes: SLC26A7 or SLC26A9
   Evidence: PMID 12811560 Closed in the default model.

132. CLCFTRtm
   chloride [cytosol] -> chloride [mitochondria] Closed in the default model.

133. Chloride Hydroxide Mitochondrial Transport
   hydroxide [cytosol] + chloride [mitochondria] -> chloride [cytosol] + hydroxide [mitochondria] Closed in the default model.

134. MAR08745
   hydroxide [cytosol] + thiamin-P [mitochondria] <-> hydroxide [mitochondria] + thiamin-P [cytosol]

135. MAR08747
   2 hydroxide [mitochondria] + thiamin-PP [cytosol] -> 2 hydroxide [cytosol] + thiamin-PP [mitochondria]

136. MAR06533
   2 chloride [extracellular] + hydroxide [cytosol] -> 2 chloride [cytosol] + hydroxide [extracellular]
   Genes: SLC26A6

137. MAR07682
   5-formyl-THF [cytosol] + hydroxide [extracellular] <-> 5-formyl-THF [extracellular] + hydroxide [cytosol]
   Genes: SLC19A1
   Evidence: PMID 9602167

138. 5-Formyltetrahydrofolate Transport via Anion Exchange
   5-formyl-THF [extracellular] + H2O [cytosol] -> 5-formyl-THF [cytosol] + H2O [extracellular]
   Genes: SLC19A1
   Evidence: PMID 11375437, 14770311 Closed in the default model.

139. MAR07686
   hydroxide [cytosol] + thiamin-P [extracellular] -> hydroxide [extracellular] + thiamin-P [cytosol]
   Genes: SLC19A1
   Evidence: PMID 9602167 Closed in the default model.

140. MAR07683
   5-methyl-THF [cytosol] + hydroxide [extracellular] -> 5-methyl-THF [extracellular] + hydroxide [cytosol]
   Genes: SLC19A1
   Evidence: PMID 9602167 Closed in the default model.

141. MAR03916
   5-methyl-THF [cytosol] <-> 5-methyl-THF [extracellular]
   Genes: FOLR1 or FOLR3

142. 5-Methyltetrahydrofolate Transport via Anion Exchange
   5-methyl-THF [extracellular] + H2O [cytosol] -> 5-methyl-THF [cytosol] + H2O [extracellular]
   Genes: SLC19A1
   Evidence: PMID 11375437, 14770311 Closed in the default model.

143. Hydroxyprogesterone Transport, Antiport
   20alpha-hydroxy-4-pregnen-3-one [extracellular] + hydroxide [cytosol] -> 20alpha-hydroxy-4-pregnen-3-one [cytosol] + hydroxide [extracellular]
   Genes: SLC19A1
   Evidence: PMID 17687501 Closed in the default model.

144. MAR07977
   20alpha-hydroxy-4-pregnen-3-one [cytosol] <-> 20alpha-hydroxy-4-pregnen-3-one [extracellular]

145. Hydroxyprogesterone Transport, Active
   20alpha-hydroxy-4-pregnen-3-one [extracellular] + ATP [cytosol] + H2O [cytosol] + Na+ [extracellular] -> 20alpha-hydroxy-4-pregnen-3-one [cytosol] + ADP [cytosol] + H+ [cytosol] + Na+ [cytosol] + Pi [cytosol]
   Evidence: PMID 14980004 Closed in the default model.

146. MAR07684
   folate [cytosol] + hydroxide [extracellular] -> folate [extracellular] + hydroxide [cytosol]
   Genes: SLC19A1
   Evidence: PMID 9602167 Closed in the default model.

147. MAR05007
   folate [extracellular] -> folate [cytosol]
   Genes: FOLR1 or FOLR3 or FOLR2
   Evidence: PMID 14739191, 14977409, 14998787, 16109384, 16171773, 16750224 Closed in the default model.

148. MAR05006
   folate [cytosol] -> folate [mitochondria]
   Evidence: PMID 14739191, 14977409, 14998787, 16109384, 16171773, 16750224 Closed in the default model.

149. Folate Transport via Anion Antiport, EC 3.1.3.11
   folate [extracellular] + H2O [cytosol] <-> folate [cytosol] + H2O [extracellular]
   Genes: SLC19A1
   Evidence: PMID 11375437, 14770311

150. Folate Transport by ABCa11
   ATP [cytosol] + folate [cytosol] + H2O [cytosol] -> ADP [cytosol] + folate [extracellular] + H+ [cytosol] + Pi [cytosol]
   Genes: ABCB4 or ABCC2 or ABCC1 or ABCC5 or ABCG2 or ABCC11 or ABCC4 Closed in the default model.

151. Transport of Folate
   folate [extracellular] + H+ [extracellular] -> folate [cytosol] + H+ [cytosol]
   Genes: SLC46A1
   Evidence: PMID 19762432 Closed in the default model.

152. Folate Transport by Oat1
   AKG [cytosol] + folate [extracellular] + Na+ [extracellular] -> AKG [extracellular] + folate [cytosol] + Na+ [cytosol]
   Genes: SLC22A6 Closed in the default model.

153. Transport of Glutarate, Extracellular, Antiport
   AKG [extracellular] + Glutarate [cytosol] -> AKG [cytosol] + Glutarate [extracellular]
   Genes: SLC22A8 Closed in the default model.

154. Transport of Kynurenic Acid
   AKG [cytosol] + 4-hydroxy-2-quinolinecarboxylic acid [extracellular] -> 4-hydroxy-2-quinolinecarboxylic acid [cytosol] + AKG [extracellular]
   Genes: SLC22A8 or SLC22A6 Closed in the default model.

155. Transport of Kynurenic Acid
   4-hydroxy-2-quinolinecarboxylic acid [extracellular] <-> 4-hydroxy-2-quinolinecarboxylic acid [cytosol]

156. Transport by Oat1/Oat3 into Extracellular Space
   AKG [cytosol] + 5-hydroxytryptophol [extracellular] <-> 5-hydroxytryptophol [cytosol] + AKG [extracellular]
   Genes: SLC22A8 or SLC22A6
   Evidence: PMID 14737013

157. Folate Transport by Oats
   folate [extracellular] + sulfate [cytosol] -> folate [cytosol] + sulfate [extracellular]
   Genes: SLC22A7 or SLC22A8 or SLC22A11 Closed in the default model.

158. MAR01914
   HCO3- [cytosol] + sulfate [extracellular] -> HCO3- [extracellular] + sulfate [cytosol]
   Genes: SLC26A3 or SLC26A8 or SLC26A1 or SLC26A7 or SLC26A2 or SLC26A9 or SLC26A11
   Evidence: PMID 12759755 Closed in the default model.

159. MAR06068
   glutathionyl-leukotriene C4 [cytosol] + HCO3- [cytosol] + lithocholate [extracellular] <-> glutathionyl-leukotriene C4 [extracellular] + HCO3- [extracellular] + lithocholate [cytosol]
   Genes: SLCO1A2 and SLCO1B3
   Evidence: PMID 11076394, 11076396, 14579113

160. MAR06071
   glutathionyl-leukotriene C4 [cytosol] + HCO3- [cytosol] + taurolithocholate [extracellular] <-> glutathionyl-leukotriene C4 [extracellular] + HCO3- [extracellular] + taurolithocholate [cytosol]
   Genes: SLCO1A2 and SLCO1B3
   Evidence: PMID 11076394, 11076396, 14579113

161. MAR06077
   glutathionyl-leukotriene C4 [cytosol] + HCO3- [cytosol] + ursodeoxycholate [extracellular] <-> glutathionyl-leukotriene C4 [extracellular] + HCO3- [extracellular] + ursodeoxycholate [cytosol]
   Genes: SLCO1A2 and SLCO1B3
   Evidence: PMID 11076394, 11076396, 14579113

162. MAR06080
   glutathionyl-leukotriene C4 [cytosol] + HCO3- [cytosol] + tauroursodeoxycholate [extracellular] <-> glutathionyl-leukotriene C4 [extracellular] + HCO3- [extracellular] + tauroursodeoxycholate [cytosol]
   Genes: SLCO1A2 and SLCO1B3
   Evidence: PMID 11076394, 11076396, 14579113

163. MAR06083
   glutathionyl-leukotriene C4 [cytosol] + glycoursodeoxycholate [extracellular] + HCO3- [cytosol] <-> glutathionyl-leukotriene C4 [extracellular] + glycoursodeoxycholate [cytosol] + HCO3- [extracellular]
   Genes: SLCO1A2 and SLCO1B3
   Evidence: PMID 11076394, 11076396, 14579113

164. MAR06086
   glutathionyl-leukotriene C4 [cytosol] + HCO3- [cytosol] + sulfoglycolithocholate [extracellular] <-> glutathionyl-leukotriene C4 [extracellular] + HCO3- [extracellular] + sulfoglycolithocholate [cytosol]
   Genes: SLCO1A2 and SLCO1B3
   Evidence: PMID 11076394, 11076396, 14579113

165. MAR06092
   glutathionyl-leukotriene C4 [cytosol] + HCO3- [cytosol] + sulfochenodeoxycholate [extracellular] <-> glutathionyl-leukotriene C4 [extracellular] + HCO3- [extracellular] + sulfochenodeoxycholate [cytosol]
   Genes: SLCO1A2 and SLCO1B3
   Evidence: PMID 11076394, 11076396, 14579113

166. MAR06111
   glutathionyl-leukotriene C4 [cytosol] + HCO3- [cytosol] + thyroxine [extracellular] <-> glutathionyl-leukotriene C4 [extracellular] + HCO3- [extracellular] + thyroxine [cytosol]
   Genes: SLCO1A2 and SLCO1B3
   Evidence: PMID 14579113, 11076396

167. MAR06114
   glutathionyl-leukotriene C4 [cytosol] + HCO3- [cytosol] + triiodothyronine [extracellular] <-> glutathionyl-leukotriene C4 [extracellular] + HCO3- [extracellular] + triiodothyronine [cytosol]
   Genes: SLCO1A2 and SLCO1B3
   Evidence: PMID 14579113, 11076396

168. MAR06126
   glutathionyl-leukotriene C4 [cytosol] + HCO3- [cytosol] + leukotriene C4 [extracellular] <-> glutathionyl-leukotriene C4 [extracellular] + HCO3- [extracellular] + leukotriene C4 [cytosol]
   Genes: SLCO1B1
   Evidence: PMID 14579113, 11076396

169. MAR06133
   dehydroepiandrosterone sulfate [extracellular] + glutathionyl-leukotriene C4 [cytosol] + HCO3- [cytosol] <-> dehydroepiandrosterone sulfate [cytosol] + glutathionyl-leukotriene C4 [extracellular] + HCO3- [extracellular]
   Genes: SLCO1B1
   Evidence: PMID 14579113, 11076396

170. MAR07951
   dehydroepiandrosterone sulfate [cytosol] -> dehydroepiandrosterone sulfate [endoplasmic reticulum] Closed in the default model.

171. Dhea Transport by ABCa11
   ATP [cytosol] + dehydroepiandrosterone sulfate [cytosol] + H2O [cytosol] -> ADP [cytosol] + dehydroepiandrosterone sulfate [extracellular] + H+ [cytosol] + Pi [cytosol]
   Genes: ABCC11 Closed in the default model.

Subsystem: Transport reactions